One subsystem of EMBL GEMs Alloiococcus otitis ATCC 51267, a genome-scale metabolic model of Alloiococcus otitis ATCC 51267: 80 reactions and 20 genes.
The model file names no subsystems; reactions are grouped by the subsystem or pathway that their identifiers have in BiGG, VMH, KEGG or MetaCyc, so a group may be only a fragment of its pathway.

1. 3-oxoacyl-[acyl-carrier-protein] reductase (n-C4:0), EC 1.1.1.100
   Acetoacetyl-ACP + H+ + NADPH ⇌ (3R)-3-Hydroxyacyl-[acyl-carrier protein] + NADP+  (cytosol)
   Genes: WP_003777133.1

2. 3-hydroxyacyl-[acyl-carrier-protein] dehydratase (n-C4:0), EC 4.2.1.58
   (3R)-3-Hydroxyacyl-[acyl-carrier protein] → But-2-enoyl-[acyl-carrier protein] + H2O  (cytosol)

3. Enoyl-[acyl-carrier-protein] reductase (NADH) (n-C4:0), EC 2.3.1.-
   But-2-enoyl-[acyl-carrier protein] + H+ + NADH → Butyryl-ACP (n-C4:0ACP) + NAD+  (cytosol)
   Genes: WP_003778297.1

4. 3-oxoacyl-[acyl-carrier-protein] synthase (n-C6:0), EC 2.3.1.86
   Butyryl-ACP (n-C4:0ACP) + H+ + Malonyl-[acyl-carrier protein] → 3-Oxohexanoyl-[acyl-carrier protein] + Acyl carrier protein + CO2  (cytosol)

5. 3-oxoacyl-[acyl-carrier-protein] reductase (n-C6:0), EC 2.3.1.86
   3-Oxohexanoyl-[acyl-carrier protein] + H+ + NADPH ⇌ (R)-3-Hydroxyhexanoyl-[acyl-carrier protein] + NADP+  (cytosol)
   Genes: WP_003777133.1

6. 3-hydroxyacyl-[acyl-carrier-protein] dehydratase (n-C6:0), EC 4.2.1.59
   (R)-3-Hydroxyhexanoyl-[acyl-carrier protein] → H2O + Trans-Hex-2-enoyl-[acyl-carrier protein]  (cytosol)

7. Enoyl-[acyl-carrier-protein] reductase (NADH) (n-C6:0), EC 2.3.1.-
   H+ + NADH + Trans-Hex-2-enoyl-[acyl-carrier protein] → Hexanoyl-ACP (n-C6:0ACP) + NAD+  (cytosol)
   Genes: WP_003778297.1

8. 3-oxoacyl-[acyl-carrier-protein] synthase (n-C8:0), EC 2.3.1.86
   H+ + Hexanoyl-ACP (n-C6:0ACP) + Malonyl-[acyl-carrier protein] → 3-Oxooctanoyl-[acyl-carrier protein] + Acyl carrier protein + CO2  (cytosol)

9. 3-oxoacyl-[acyl-carrier-protein] reductase (n-C8:0), EC 2.3.1.86
   3-Oxooctanoyl-[acyl-carrier protein] + H+ + NADPH ⇌ (R)-3-Hydroxyoctanoyl-[acyl-carrier protein] + NADP+  (cytosol)
   Genes: WP_003777133.1

10. 3-hydroxyacyl-[acyl-carrier-protein] dehydratase (n-C8:0), EC 4.2.1.59
   (R)-3-Hydroxyoctanoyl-[acyl-carrier protein] → H2O + Trans-Oct-2-enoyl-[acyl-carrier protein]  (cytosol)

11. Enoyl-[acyl-carrier-protein] reductase (NADH) (n-C8:0), EC 2.3.1.-
   H+ + NADH + Trans-Oct-2-enoyl-[acyl-carrier protein] → NAD+ + Octanoyl-ACP (n-C8:0ACP)  (cytosol)
   Genes: WP_003778297.1

12. 3-oxoacyl-[acyl-carrier-protein] synthase (n-C10:0), EC 2.3.1.86
   H+ + Malonyl-[acyl-carrier protein] + Octanoyl-ACP (n-C8:0ACP) → 3-Oxodecanoyl-[acyl-carrier protein] + Acyl carrier protein + CO2  (cytosol)

13. 3-oxoacyl-[acyl-carrier-protein] reductase (n-C10:0), EC 2.3.1.86
   3-Oxodecanoyl-[acyl-carrier protein] + H+ + NADPH ⇌ (R)-3-Hydroxydecanoyl-[acyl-carrier protein] + NADP+  (cytosol)
   Genes: WP_003777133.1

14. 3-hydroxyacyl-[acyl-carrier-protein] dehydratase (n-C10:0), EC 4.2.1.59
   (R)-3-Hydroxydecanoyl-[acyl-carrier protein] → H2O + Trans-Dec-2-enoyl-[acyl-carrier protein]  (cytosol)

15. Enoyl-[acyl-carrier-protein] reductase (NADH) (n-C10:0), EC 2.3.1.-
   H+ + NADH + Trans-Dec-2-enoyl-[acyl-carrier protein] → Decanoyl-ACP (n-C10:0ACP) + NAD+  (cytosol)
   Genes: WP_003778297.1

16. 3-oxoacyl-[acyl-carrier-protein] synthase (n-C12:0), EC 2.3.1.86
   Decanoyl-ACP (n-C10:0ACP) + H+ + Malonyl-[acyl-carrier protein] → 3-Oxododecanoyl-[acyl-carrier protein] + Acyl carrier protein + CO2  (cytosol)

17. 3-oxoacyl-[acyl-carrier-protein] reductase (n-C12:0), EC 2.3.1.86
   3-Oxododecanoyl-[acyl-carrier protein] + H+ + NADPH ⇌ (R)-3-Hydroxydodecanoyl-[acyl-carrier protein] + NADP+  (cytosol)
   Genes: WP_003777133.1

18. 3-hydroxyacyl-[acyl-carrier-protein] dehydratase (n-C12:0), EC 4.2.1.59
   (R)-3-Hydroxydodecanoyl-[acyl-carrier protein] → H2O + Trans-Dodec-2-enoyl-[acyl-carrier protein]  (cytosol)

19. Enoyl-[acyl-carrier-protein] reductase (NADH) (n-C12:0), EC 2.3.1.-
   H+ + NADH + Trans-Dodec-2-enoyl-[acyl-carrier protein] → Dodecanoyl-ACP (n-C12:0ACP) + NAD+  (cytosol)
   Genes: WP_003778297.1

20. 3-oxoacyl-[acyl-carrier-protein] synthase (n-C14:0), EC 2.3.1.86
   Dodecanoyl-ACP (n-C12:0ACP) + H+ + Malonyl-[acyl-carrier protein] → 3-Oxotetradecanoyl-[acyl-carrier protein] + Acyl carrier protein + CO2  (cytosol)

21. 3-oxoacyl-[acyl-carrier-protein] reductase (n-C14:0), EC 2.3.1.86
   3-Oxotetradecanoyl-[acyl-carrier protein] + H+ + NADPH ⇌ (R)-3-Hydroxytetradecanoyl-[acyl-carrier protein] + NADP+  (cytosol)
   Genes: WP_003777133.1

22. 3-hydroxyacyl-[acyl-carrier-protein] dehydratase (n-C14:0), EC 4.2.1.59
   (R)-3-Hydroxytetradecanoyl-[acyl-carrier protein] → H2O + Trans-Tetradec-2-enoyl-[acyl-carrier protein]  (cytosol)

23. Enoyl-[acyl-carrier-protein] reductase (NADH) (n-C14:0), EC 2.3.1.-
   H+ + NADH + Trans-Tetradec-2-enoyl-[acyl-carrier protein] → Myristoyl-ACP (n-C14:0ACP) + NAD+  (cytosol)
   Genes: WP_003778297.1

24. 3-oxoacyl-[acyl-carrier-protein] synthase (n-C16:0), EC 2.3.1.86
   H+ + Malonyl-[acyl-carrier protein] + Myristoyl-ACP (n-C14:0ACP) → 3-Oxohexadecanoyl-[acyl-carrier protein] + Acyl carrier protein + CO2  (cytosol)

25. 3-oxoacyl-[acyl-carrier-protein] reductase (n-C16:0), EC 2.3.1.86
   3-Oxohexadecanoyl-[acyl-carrier protein] + H+ + NADPH ⇌ R-3-hydroxypalmitoyl-[acyl-carrier protein] + NADP+  (cytosol)
   Genes: WP_003777133.1

26. 3-hydroxyacyl-[acyl-carrier-protein] dehydratase (n-C16:0), EC 4.2.1.59
   R-3-hydroxypalmitoyl-[acyl-carrier protein] → H2O + Trans-Hexadec-2-enoyl-[acyl-carrier protein]  (cytosol)

27. Enoyl-[acyl-carrier-protein] reductase (NADH) (n-C16:0), EC 1.3.1.9
   H+ + NADH + Trans-Hexadec-2-enoyl-[acyl-carrier protein] → NAD+ + Palmitoyl-ACP (n-C16:0ACP)  (cytosol)
   Genes: WP_003778297.1

28. 3-oxoacyl-[acyl-carrier-protein] synthase (n-C18:0), EC 2.3.1.41
   H+ + Malonyl-[acyl-carrier protein] + Palmitoyl-ACP (n-C16:0ACP) → 3-Oxooctadecanoyl-[acyl-carrier protein] + Acyl carrier protein + CO2  (cytosol)

29. 3-oxoacyl-[acyl-carrier-protein] reductase (n-C18:0), EC 1.1.1.100
   3-Oxooctadecanoyl-[acyl-carrier protein] + H+ + NADPH ⇌ (R)-3-Hydroxyoctadecanoyl-[acyl-carrier protein] + NADP+  (cytosol)
   Genes: WP_003777133.1

30. 3-hydroxyacyl-[acyl-carrier-protein] dehydratase (n-C18:0), EC 4.2.1.61
   (R)-3-Hydroxyoctadecanoyl-[acyl-carrier protein] → H2O + Trans-octadec-2-enoyl-[acyl-carrier protein]  (cytosol)

31. Enoyl-[acyl-carrier-protein] reductase (NADH) (n-C18:0), EC 1.3.1.9
   H+ + NADH + Trans-octadec-2-enoyl-[acyl-carrier protein] → NAD+ + Octadecanoyl-ACP (n-C18:0ACP)  (cytosol)
   Genes: WP_003778297.1

32. Acyl-[acyl-carrier-protein] synthetase (n-C14:0), EC 6.2.1.20
   Acyl carrier protein + ATP + Tetradecanoate (n-C14:0) → AMP + Myristoyl-ACP (n-C14:0ACP) + Diphosphate  (cytosol)

33. Acyl-[acyl-carrier-protein] synthetase  (n-C14:1), EC 6.2.1.20
   Acyl carrier protein + ATP + Tetradecenoate (n-C14:1) → AMP + Diphosphate + Cis-tetradec-7-enoyl-[acyl-carrier protein] (n-C14:1)  (cytosol)

34. 3-oxoacyl-[acyl-carrier-protein] synthase (n-C16:1), EC 2.3.1.41
   H+ + Malonyl-[acyl-carrier protein] + Cis-tetradec-7-enoyl-[acyl-carrier protein] (n-C14:1) → 3-oxo-cis-palm-9-eoyl-[acyl-carrier protein] + Acyl carrier protein + CO2  (cytosol)

35. 3-oxoacyl-[acyl-carrier-protein] reductase (n-C16:1), EC 1.1.1.100
   3-oxo-cis-palm-9-eoyl-[acyl-carrier protein] + H+ + NADPH → (R)-3-hydroxy-cis-palm-9-eoyl-[acyl-carrier protein] + NADP+  (cytosol)
   Genes: WP_003777133.1

36. 3-hydroxyacyl-[acyl-carrier-protein] dehydratase (n-C16:1), EC 4.2.1.61
   (R)-3-hydroxy-cis-palm-9-eoyl-[acyl-carrier protein] → H2O + Trans-3-cis-9-palmitoleoyl-[acyl-carrier protein]  (cytosol)

37. Enoyl-[acyl-carrier-protein] reductase (NADH) (n-C16:1), EC 1.3.1.9
   H+ + NADH + Trans-3-cis-9-palmitoleoyl-[acyl-carrier protein] → Cis-hexadec-9-enoyl-[acyl-carrier protein] (n-C16:1) + NAD+  (cytosol)
   Genes: WP_003778297.1

38. 3-oxoacyl-[acyl-carrier-protein] synthase (n-C18:1), EC 2.3.1.179
   H+ + Cis-hexadec-9-enoyl-[acyl-carrier protein] (n-C16:1) + Malonyl-[acyl-carrier protein] → 3-oxo-cis-vacc-11-enoyl-[acyl-carrier protein] + Acyl carrier protein + CO2  (cytosol)

39. 3-oxoacyl-[acyl-carrier-protein] reductase (n-C18:1), EC 1.1.1.100
   3-oxo-cis-vacc-11-enoyl-[acyl-carrier protein] + H+ + NADPH → (R)-3-hydroxy-cis-vacc-11-enoyl-[acyl-carrier protein] + NADP+  (cytosol)
   Genes: WP_003777133.1

40. 3-hydroxyacyl-[acyl-carrier-protein] dehydratase (n-C18:1), EC 4.2.1.61
   (R)-3-hydroxy-cis-vacc-11-enoyl-[acyl-carrier protein] → H2O + Trans-3-cis-11-vacceoyl-[acyl-carrier protein]  (cytosol)

41. Enoyl-[acyl-carrier-protein] reductase (NADH) (n-C18:1), EC 1.3.1.9
   H+ + NADH + Trans-3-cis-11-vacceoyl-[acyl-carrier protein] → NAD+ + Cis-octadec-11-enoyl-[acyl-carrier protein] (n-C18:1)  (cytosol)
   Genes: WP_003778297.1

42. Acyl-[acyl-carrier-protein] synthetase  (n-C16:0), EC 6.2.1.20
   Acyl carrier protein + ATP + Hexadecanoate (n-C16:0) → AMP + Palmitoyl-ACP (n-C16:0ACP) + Diphosphate  (cytosol)

43. Acyl-[acyl-carrier-protein] synthetase  (n-C16:1)
   Acyl carrier protein + ATP + Hexadecenoate (n-C16:1) → AMP + Cis-hexadec-9-enoyl-[acyl-carrier protein] (n-C16:1) + Diphosphate  (cytosol)

44. Acyl-[acyl-carrier-protein] synthetase  (n-C18:1)
   Acyl carrier protein + ATP + Octadecenoate (n-C18:1) → AMP + Cis-octadec-11-enoyl-[acyl-carrier protein] (n-C18:1) + Diphosphate  (cytosol)

45. Acyl-[acyl-carrier-protein] synthetase  (n-C18:0), EC 6.2.1.20
   Acyl carrier protein + ATP + Octadecanoate (n-C18:0) → AMP + Octadecanoyl-ACP (n-C18:0ACP) + Diphosphate  (cytosol)

46. Acyl-[acyl-carrier-protein] synthetase  (n-C10:0), EC 6.2.1.20
   Acyl carrier protein + ATP + Decanoate (n-C10:0) → AMP + Decanoyl-ACP (n-C10:0ACP) + Diphosphate  (cytosol)

47. D-alanine-D-alanine ligase (reversible), EC 6.3.2.4
   2 D-Alanine + ATP ⇌ ADP + D-Alanyl-D-alanine + H+ + Phosphate  (cytosol)
   Genes: WP_003777835.1

48. UDP-N-acetylmuramoyl-L-alanyl-D-glutamyl-meso-2,6-diaminopimeloyl-D-alanyl-D-alanine synthetase, EC 6.3.2.10
   D-Alanyl-D-alanine + ATP + UDP-N-acetylmuramoyl-L-alanyl-D-gamma-glutamyl-meso-2,6-diaminopimelate → ADP + H+ + Phosphate + UDP-N-acetylmuramoyl-L-alanyl-D-glutamyl-meso-2,6-diaminopimeloyl-D-alanyl-D-alanine  (cytosol)
   Genes: WP_040292481.1

49. Phospho-N-acetylmuramoyl-pentapeptide-transferase (meso-2,6-diaminopimelate), EC 2.7.8.13
   Undecaprenyl phosphate + UDP-N-acetylmuramoyl-L-alanyl-D-glutamyl-meso-2,6-diaminopimeloyl-D-alanyl-D-alanine → Undecaprenyl-diphospho-N-acetylmuramoyl-L-alanyl-D-glutamyl-meso-2,6-diaminopimeloyl-D-alanyl-D-alanine + UMP  (cytosol)
   Genes: WP_003776254.1

50. UDP-N-acetylglucosamine-N-acetylmuramyl-(pentapeptide)pyrophosphoryl-undecaprenol N-acetylglucosamine transferase, EC 2.4.1.227
   UDP-N-acetyl-D-glucosamine + Undecaprenyl-diphospho-N-acetylmuramoyl-L-alanyl-D-glutamyl-meso-2,6-diaminopimeloyl-D-alanyl-D-alanine → H+ + Undecaprenyl-diphospho-N-acetylmuramoyl-(N-acetylglucosamine)-L-ala-D-glu-meso-2,6-diaminopimeloyl-D-ala-D-ala + UDP  (cytosol)
   Genes: WP_003776258.1

51. Fatty-acid-CoA thioesterase (decanoate), EC 3.1.2.2
   Decanoyl-CoA (n-C10:0CoA) + H2O → CoA + Decanoate (n-C10:0) + H+  (cytosol)

52. Fatty-acid-CoA thioesterase (tetradecanoate), EC 3.1.2.2
   H2O + Tetradecanoyl-CoA (n-C14:0CoA) → CoA + H+ + Tetradecanoate (n-C14:0)  (cytosol)

53. Fatty-acid-CoA thioesterase (tetradecenoate)
   H2O + Tetradecenoyl-CoA (n-C14:1CoA) → CoA + H+ + Tetradecenoate (n-C14:1)  (cytosol)

54. Fatty-acid-CoA thioesterase (hexanoate)
   H2O + Hexanoyl-CoA (n-C6:0CoA) → CoA + H+ + Hexanoate (n-C6:0)  (cytosol)

55. Fatty-acid-CoA ligase (dodecanoate transport via vectoral Co-A coupling)
   ATP [cytosol] + CoA [cytosol] + Dodecanoate (n-C12:0) [periplasm] + H+ [periplasm] → AMP [cytosol] + Dodecanoyl-CoA (n-C12:0CoA) [cytosol] + H+ [cytosol] + Diphosphate [cytosol]

56. Fatty-acid-CoA ligase (hexadecenoate transport via vectoral Co-A coupling)
   ATP [cytosol] + CoA [cytosol] + H+ [periplasm] + Hexadecenoate (n-C16:1) [periplasm] → AMP [cytosol] + H+ [cytosol] + Hexadecenoyl-CoA (n-C16:1CoA) [cytosol] + Diphosphate [cytosol]

57. Fatty-acid-CoA thioesterase (hexadecenoate)
   H2O + Hexadecenoyl-CoA (n-C16:1CoA) → CoA + H+ + Hexadecenoate (n-C16:1)  (cytosol)

58. Glucosamine-1-phosphate N-acetyltransferase, EC 2.3.1.157
   Acetyl-CoA + D-Glucosamine 1-phosphate → N-Acetyl-D-glucosamine 1-phosphate + CoA + H+  (cytosol)
   Genes: WP_003779157.1

59. UDP-N-acetylglucosamine diphosphorylase, EC 2.7.7.23
   N-Acetyl-D-glucosamine 1-phosphate + H+ + UTP → Diphosphate + UDP-N-acetyl-D-glucosamine  (cytosol)
   Genes: WP_003779157.1

60. UDP-N-acetylglucosamine 1-carboxyvinyltransferase, EC 2.5.1.7
   Phosphoenolpyruvate + UDP-N-acetyl-D-glucosamine → Phosphate + UDP-N-acetyl-3-O-(1-carboxyvinyl)-D-glucosamine  (cytosol)
   Genes: WP_003777828.1 or WP_003778059.1

61. UDP-N-acetylenolpyruvoylglucosamine reductase, EC 1.3.1.98
   H+ + NADPH + UDP-N-acetyl-3-O-(1-carboxyvinyl)-D-glucosamine → NADP+ + UDP-N-acetylmuramate  (cytosol)
   Genes: WP_003778490.1

62. UDP-N-acetylmuramoyl-L-alanine synthetase, EC 6.3.2.8
   L-Alanine + ATP + UDP-N-acetylmuramate → ADP + H+ + Phosphate + UDP-N-acetylmuramoyl-L-alanine  (cytosol)
   Genes: WP_003776122.1

63. UDP-N-acetylmuramoyl-L-alanyl-D-glutamate synthetase, EC 6.3.2.9
   ATP + D-Glutamate + UDP-N-acetylmuramoyl-L-alanine → ADP + H+ + Phosphate + UDP-N-acetylmuramoyl-L-alanyl-D-glutamate  (cytosol)
   Genes: WP_003776256.1

64. UDP-N-acetylmuramoyl-L-alanyl-D-glutamyl-meso-2,6-diaminopimelate synthetase, EC 6.3.2.13
   Meso-2,6-Diaminoheptanedioate + ATP + UDP-N-acetylmuramoyl-L-alanyl-D-glutamate → ADP + H+ + Phosphate + UDP-N-acetylmuramoyl-L-alanyl-D-gamma-glutamyl-meso-2,6-diaminopimelate  (cytosol)
   Genes: WP_003777114.1

65. Glutamate racemase, EC 5.1.1.3
   D-Glutamate ⇌ L-Glutamate  (cytosol)
   Genes: WP_003778756.1

66. Murein D,D-carboxypeptidase (murein5p3p) (periplasm), EC 3.4.16.4
   H2O + Two linked disacharide pentapeptide and tripeptide murein units (uncrosslinked, middle of chain) → D-Alanine + Two linked disacharide tetrapeptide and tripeptide murein units (uncrosslinked, middle of chain)  (extracellular space)
   Genes: WP_083860978.1

67. Myo-inositol 1-phosphatase, EC 3.1.3.25
   H2O + 1D-myo-Inositol 1-phosphate → Myo-Inositol + Phosphate  (cytosol)
   Genes: WP_083860964.1

68. Murein polymerizing transglycosylase
   2 Undecaprenyl-diphospho-N-acetylmuramoyl-(N-acetylglucosamine)-L-ala-D-glu-meso-2,6-diaminopimeloyl-D-ala-D-ala → 2 H+ + Two linked disacharide pentapeptide murein units (uncrosslinked, middle of chain) + 2 Undecaprenyl diphosphate  (extracellular space)
   Genes: WP_003776085.1

69. Murein crosslinking transpeptidase 1A:(A2pm->D-ala) (periplasm)
   Two linked disacharide pentapeptide murein units (uncrosslinked, middle of chain) → D-Alanine + Two disacharide linked murein units, pentapeptide crosslinked tetrapeptide (A2pm->D-ala) (middle of chain)  (extracellular space)
   Genes: WP_003776085.1

70. Murein D,D-carboxypeptidase (murein5px4p) (periplasm), EC 3.4.16.4
   H2O + Two disacharide linked murein units, pentapeptide crosslinked tetrapeptide (A2pm->D-ala) (middle of chain) → D-Alanine + Two disacharide linked murein units, tetrapeptide corsslinked tetrapeptide (A2pm->D-ala) (middle of chain)  (extracellular space)
   Genes: WP_083860978.1

71. Murein crosslinking transpeptidase 1B:(A2pm->A2pm) (periplasm)
   Two linked disacharide pentapeptide murein units (uncrosslinked, middle of chain) → D-Alanyl-D-alanine + Two disacharide linked murein units, pentapeptide corsslinked tripeptide (A2pm->A2pm) (middle of chain)  (extracellular space)
   Genes: WP_003776085.1

72. Murein D,D-carboxypeptidase (murein5p5p) (periplasm), EC 3.4.16.4
   H2O + Two linked disacharide pentapeptide murein units (uncrosslinked, middle of chain) → D-Alanine + Two linked disacharide pentapeptide and tetrapeptide murein units (uncrosslinked, middle of chain)  (extracellular space)
   Genes: WP_083860978.1

73. Murein D,D-carboxypeptidase (murein5p4p) (periplasm), EC 3.4.16.4
   H2O + Two linked disacharide pentapeptide and tetrapeptide murein units (uncrosslinked, middle of chain) → D-Alanine + Two linked disacharide tetrapeptide murein units (uncrosslinked, middle of chain)  (extracellular space)
   Genes: WP_083860978.1

74. Murein polymerizing transglycosylase 2 (three linked units)
   Two linked disacharide pentapeptide murein units (uncrosslinked, middle of chain) + Undecaprenyl-diphospho-N-acetylmuramoyl-(N-acetylglucosamine)-L-ala-D-glu-meso-2,6-diaminopimeloyl-D-ala-D-ala → H+ + Three linked disacharide pentapeptide murein units (uncrosslinked, middle of chain) + Undecaprenyl diphosphate  (extracellular space)
   Genes: WP_003776085.1

75. Murein crosslinking transpeptidase 1A:(A2pm->D-ala) (periplasm)
   Three linked disacharide pentapeptide murein units (uncrosslinked, middle of chain) → 2 D-Alanine + Three disacharide linked murein units (pentapeptide crosslinked tetrapeptide (A2pm->D-ala) tetrapeptide corsslinked tetrapeptide (A2pm->D-ala)) (middle of chain)  (extracellular space)
   Genes: WP_003776085.1

76. Murein D,D-carboxypeptidase (murein5px4px4p) (periplasm), EC 3.4.16.4
   H2O + Three disacharide linked murein units (pentapeptide crosslinked tetrapeptide (A2pm->D-ala) tetrapeptide corsslinked tetrapeptide (A2pm->D-ala)) (middle of chain) → D-Alanine + Three disacharide linked murein units (tetrapeptide crosslinked tetrapeptide (A2pm->D-ala) & tetrapeptide corsslinked tetrapeptide (A2pm->D-ala)) (middle of chain)  (extracellular space)
   Genes: WP_083860978.1

77. Undecaprenyl-diphosphatase (periplasm)
   H2O + Undecaprenyl diphosphate → H+ + Phosphate + Undecaprenyl phosphate  (extracellular space)
   Genes: WP_003778087.1

78. Phosphoglucosamine mutase, EC 5.4.2.10
   D-Glucosamine 1-phosphate ⇌ D-Glucosamine 6-phosphate  (cytosol)
   Genes: WP_003778426.1

79. Undecaprenyl-diphosphatase
   H2O + Undecaprenyl diphosphate → H+ + Phosphate + Undecaprenyl phosphate  (cytosol)
   Genes: WP_003778087.1

80. UDPglucose 6-dehydrogenase, EC 1.1.1.22
   H2O + 2 NAD+ + UDPglucose → 3 H+ + 2 NADH + UDP-D-glucuronate  (cytosol)
   Genes: WP_003778968.1

Subsystem: Cell Envelope Biosynthesis